Glyoxylate Metabolism in an organism or community that the file does not name
Subsystem of SRR9206313.asm1 (Gibbons-Lab/2021_microbiome_course_data), a genome-scale metabolic model of an organism or community that the file does not name. It holds 5 reactions and 4 genes.
The model file names no subsystems; reactions are grouped by the subsystem or pathway that their identifiers have in BiGG, VMH, KEGG or MetaCyc, so a group may be only a fragment of its pathway.

reaction | equation | compartment | EC | gene rule | PMID
DHGLYH: Dehydroglycine Hydratase | Dehydroglycine + H2O + H+ → Glyoxylate + Ammonium | cytosol | - | none (spontaneous) | -
GLXCL: Glyoxalate carboligase | 2 Glyoxylate + H+ → 2-Hydroxy-3-oxopropanoate + CO2 | cytosol | 4.1.1.47 | k141_27_42 | -
GLYCLTDx: Glycolate dehydrogenase (NAD) | Glyoxylate + H+ + NADH → Glycolate + NAD+ | cytosol | 1.1.1.26, 1.1.1.29, 1.1.1.79 | k141_117_64 or k141_72_65 | -
GLYCLTDy: Glycolate dehydrogenase (NADP) | Glyoxylate + H+ + NADPH → Glycolate + NADP+ | cytosol | 1.1.1.79 | k141_117_64 or k141_72_65 | -
GLYCK: Glycerate kinase | ATP + (R)-Glycerate → 3-Phospho-D-glycerate + ADP + H+ | cytosol | 2.7.1.31 | k141_47_73 | -